Path2Models BMID000000141491: D-Arginine and D-ornithine metabolism
Organism: Herminiimonas arsenicoxydans
3 reactions and 1 gene.
The model assigns no subsystems; reactions are grouped by the KEGG pathway of their KEGG reaction, so a group may be only a fragment of its pathway. Arrows are two-way because the pipeline did not curate directions.

1. D-Arginine:2-oxoglutarate aminotransferase (MNXR15203_i), EC 2.6.1.21
   D-argininium(1+) + a 2-oxocarboxylate <=> 5-guanidino-2-oxopentanoate + a D-amino acid  (intracellular)
   Genes: HEAR3000
   KEGG R02924

2. D-Ornithine:2-oxoglutarate aminotransferase (MNXR15056_i), EC 2.6.1.21
   D-ornithinium(1+) + a 2-oxocarboxylate <=> 5-amino-2-oxopentanoic acid zwitterion + a D-amino acid  (intracellular)
   Genes: HEAR3000
   KEGG R02459

3. D-Ornithine:oxygen oxidoreductase (deaminating) (MNXR1771_i), EC 1.4.3.3
   NH4(+) + 5-amino-2-oxopentanoic acid zwitterion + hydrogen peroxide <=> D-ornithinium(1+) + H2O + dioxygen  (intracellular)
   Genes: HEAR3000
   KEGG R02457